C_symbiosum (DriesClose/Validation-PaRMMoSaHN): factor 430 biosynthesis
Organism: an organism or community that the file does not name
3 reactions and 1 gene.

- 2 S-Adenosyl-L-methionine + UroporphyrinogenIII ⇌ H+ + 2 S-Adenosyl-homocysteine + Precorrin 2 in the cytosol. S-Adenosyl-L-methionine:uroporphyrin-III C-methyltransferase (EC 2.1.1.107), encoded by NOEMGP_03065.
- S-Adenosyl-L-methionine + UroporphyrinogenIII ⇌ H+ + S-Adenosyl-homocysteine + Precorrin 1 in the cytosol. S-adenosyl-L-methionine:uroporphyrinogen-III C-methyltransferase (EC 2.1.1.107), encoded by NOEMGP_03065.
- S-Adenosyl-L-methionine + Precorrin 1 ⇌ S-Adenosyl-homocysteine + Precorrin 2 in the cytosol. S-adenosyl-L-methionine:precorrin-1 C-methyltransferase (EC 2.1.1.107), encoded by NOEMGP_03065.